Cardiolipin Biosynthesis CL(16:1(9Z)/18:2(9Z,12Z)/18:2(9Z,12Z)/18:1(9Z)) (SMP0077949, PW078965)

Organism: Bos taurus
Category: Metabolic

Steps:
1. NADH + Dihydroxyacetone phosphate + Hydrogen Ion => NAD + Glycerol 3-phosphate; enzyme: Glycerol-3-phosphate dehydrogenase [NAD(+)], cytoplasmic (GPD1)
2. Palmitoleyl-CoA + Glycerol 3-phosphate => Coenzyme A + LPA(16:1(9Z)/0:0); enzyme: Dihydroxyacetone phosphate acyltransferase (GNPAT)
3. Linoleoyl-CoA + LPA(16:1(9Z)/0:0) => Coenzyme A + PA(16:1(9Z)/18:2(9Z,12Z)); enzyme: 1-acyl-sn-glycerol-3-phosphate acyltransferase delta (AGPAT4)
4. Transport: PA(16:1(9Z)/18:2(9Z,12Z)) [Mitochondrial Outer Membrane] => PA(16:1(9Z)/18:2(9Z,12Z)) [Mitochondrial Inner Membrane]
5. PA(16:1(9Z)/18:2(9Z,12Z)) + Cytidine triphosphate => Pyrophosphate + CDP-DG(16:1(9Z)/18:2(9Z,12Z)); enzyme: Phosphatidate cytidylyltransferase 2 (CDS2); EC 2.7.7.41
6. CDP-DG(16:1(9Z)/18:2(9Z,12Z)) + Glycerol 3-phosphate => Cytidine monophosphate + PGP(16:1(9Z)/18:2(9Z,12Z)); enzyme: CDP-diacylglycerol--glycerol-3-phosphate 3-phosphatidyltransferase, mitochondrial (PGS1); EC 2.7.8.5
7. Water + PGP(16:1(9Z)/18:2(9Z,12Z)) => PG(16:1(9Z)/18:2(9Z,12Z)) + Phosphate; enzyme: Protein tyrosine phosphatase, mitochondrial 1 (PTPMT1)
8. CDP-DG(18:2(9Z,12Z)/18:1(9Z)) + PG(16:1(9Z)/18:2(9Z,12Z)) => Cytidine monophosphate + CL(16:1(9Z)/18:2(9Z,12Z)/18:2(9Z,12Z)/18:1(9Z)); enzyme: CRLS1 protein (CRLS1)

Linked pathways:
Glycolysis via Dihydroxyacetone phosphate

Proteins:
Glycerol-3-phosphate dehydrogenase [NAD(+)], cytoplasmic (GPD1, Q5EA88); Phosphatidate cytidylyltransferase 2 (CDS2, A0JNC1); Dihydroxyacetone phosphate acyltransferase (GNPAT, A4IF87); CDP-diacylglycerol--glycerol-3-phosphate 3-phosphatidyltransferase, mitochondrial (PGS1, Q2KJ28); CRLS1 protein (CRLS1, A5PJS7); Protein tyrosine phosphatase, mitochondrial 1 (PTPMT1, Q2NKZ7); 1-acyl-sn-glycerol-3-phosphate acyltransferase delta (AGPAT4, Q5E9R2)

Metabolites:
CDP-DG(16:1(9Z)/18:2(9Z,12Z)); CDP-DG(18:2(9Z,12Z)/18:1(9Z)); CL(16:1(9Z)/18:2(9Z,12Z)/18:2(9Z,12Z)/18:1(9Z)); Coenzyme A; Cytidine monophosphate; Cytidine triphosphate; Dihydroxyacetone phosphate; Glycerol 3-phosphate; Hydrogen Ion; LPA(16:1(9Z)/0:0); Linoleoyl-CoA; NAD; NADH; PA(16:1(9Z)/18:2(9Z,12Z)); PG(16:1(9Z)/18:2(9Z,12Z)); PGP(16:1(9Z)/18:2(9Z,12Z)); Palmitoleyl-CoA; Phosphate; Pyrophosphate; Water

Description:
Cardiolipin (CL) is an important component of the inner mitochondrial membrane where it constitutes about 20% of the total lipid composition. It is essential for the optimal function of numerous enzymes that are involved in mitochondrial energy metabolism. (Wikipedia) Cardiolipin biosynthesis occurs mainly in the mitochondria, but there also exists an alternative synthesis route for CDP-diacylglycerol that takes place in the endoplasmic reticulum. This second route may supplement this pathway. All membrane-localized enzymes are coloured dark green in the image. First, dihydroxyacetone phosphate (or glycerone phosphate) from glycolysis is used by the cytosolic enzyme glycerol-3-phosphate dehydrogenase [NAD(+)] to synthesize sn-glycerol 3-phosphate. Second, the mitochondrial outer membrane enzyme glycerol-3-phosphate acyltransferase esterifies an acyl-group to the sn-1 position of sn-glycerol 3-phosphate to form 1-acyl-sn-glycerol 3-phosphate (lysophosphatidic acid or LPA). Third, the enzyme 1-acyl-sn-glycerol-3-phosphate acyltransferase converts LPA into phosphatidic acid (PA or 1,2-diacyl-sn-glycerol 3-phosphate) by esterifying an acyl-group to the sn-2 position of the glycerol backbone. PA is then transferred to the inner mitochondrial membrane to continue cardiolipin synthesis. Fourth, magnesium-dependent phosphatidate cytidylyltransferase catalyzes the conversion of PA into CDP-diacylglycerol. Fifth, CDP-diacylglycerol--glycerol-3-phosphate 3-phosphatidyltransferase synthesizes phosphatidylglycerophosphate (PGP). Sixth, phosphatidylglycerophosphatase and protein-tyrosine phosphatase dephosphorylates PGP to form phosphatidylglycerol (PG). Last, cardiolipin synthase catalyzes the synthesis of cardiolipin by transferring a phosphatidyl group from a second CDP-diacylglycerol to PG. It requires a divalent metal cation cofactor.